blankName (saracardoso/Metabolic_Models): Alanine, aspartate and glutamate metabolism
Organism: Homo sapiens
37 reactions and 37 genes.

1. MAR03822, EC 1.5.1.12
   1-pyrroline-5-carboxylate + 2 H2O + NAD+ → glutamate + H+ + NADH  (mitochondria)
   Genes: ALDH4A1
   KEGG R00707; MetaNetX MNXR102301 Closed in the default model.

2. MAR03802, EC 1.4.1.3
   AKG + 2 H+ + NADH + NH3 ⇌ glutamate + H2O + NAD+  (mitochondria)
   Genes: GLUD1 or GLUD2
   Evidence: PMID 11254391, 3377777
   KEGG R00243; MetaNetX MNXR100085

3. MAR04109, EC 2.6.1.2
   AKG + alanine ⇌ glutamate + pyruvate  (mitochondria)
   Genes: GPT2
   Evidence: PMID 15663181, 2088925, 454616
   Rhea 19456, 19453; KEGG R00258; MetaNetX MNXR95698

4. MAR04693, EC 2.6.1.19
   4-aminobutyrate + AKG ⇌ glutamate + succinate semialdehyde  (mitochondria)
   Genes: ABAT
   KEGG R01648; MetaNetX MNXR95186

5. MAR04287, EC 1.2.1.16
   H2O + NADP+ + succinate semialdehyde → 2 H+ + NADPH + succinate  (mitochondria)
   Genes: LDHA
   Evidence: PMID 4066712, 7814412
   Rhea 13214, 13213; KEGG R00714; MetaNetX MNXR104541

6. MAR04285, EC 1.2.1.24, 1.2.1.16
   H2O + NAD+ + succinate semialdehyde → 2 H+ + NADH + succinate  (mitochondria)
   Genes: ALDH5A1 or KIAA0319
   Evidence: PMID 3190233, 656447, 7616245, 7814412
   Rhea 13218, 13217; KEGG R00713; MetaNetX MNXR104540 Closed in the default model.

7. Formation of 4-Hydroxy-Butyrate, EC 2.3.1.9
   H+ + NADH + succinate semialdehyde → NAD+ + 4-Hydroxy-Butyrate  (mitochondria)
   Evidence: PMID 9553943, 3126356

8. MAR04197, EC 2.6.1.15, 2.6.1.63
   glutamine + pyruvate → 2-oxoglutaramate + alanine  (mitochondria)
   Genes: AADAT or KYAT3
   Evidence: PMID 12850267, 1296212, 3003500, 4762917, 4797019, 4822504, 5059882
   KEGG R00576; MetaNetX MNXR105309

9. MAR04115, EC 3.5.1.3
   2-oxoglutaramate + H2O → AKG + H+ + NH3  (mitochondria)
   Genes: NIT2
   Evidence: PMID 3003502, 319948, 4436326, 5114531, 894284
   KEGG R00269; MetaNetX MNXR105306

10. MAR03804, EC 1.4.1.3
   AKG + 2 H+ + NADPH + NH3 → glutamate + H2O + NADP+  (mitochondria)
   Genes: GLUD1 or GLUD2
   Evidence: PMID 11254391, 3377777
   KEGG R00248; MetaNetX MNXR100086 Closed in the default model.

11. MAR03827, EC 2.6.1.1
   AKG + aspartate → glutamate + OAA  (mitochondria)
   Genes: GOT2
   Evidence: PMID 3207426, 7499788, 7719646
   KEGG R00355; MetaNetX MNXR96079 Closed in the default model.

12. MAR03865, EC 2.6.1.1, 2.6.1.7
   3-sulfinoalanine + AKG + H+ → 3-sulfinylpyruvic acid + glutamate  (mitochondria)
   Genes: GOT2
   KEGG R02619 Closed in the default model.

13. MAR06780, EC 2.6.1.5, 2.6.1.57, 2.6.1.1
   AKG + tyrosine → 4-hydroxyphenylpyruvate + glutamate  (mitochondria)
   Genes: GOT2 or TAT
   KEGG R00734 Closed in the default model.

14. MAR03862, EC 3.4.19.5
   asparagine + H2O → aspartate + H+ + NH3  (mitochondria)
   Genes: ASRGL1 or ASPG
   KEGG R00485; MetaNetX MNXR96056 Closed in the default model.

15. MAR08626
   acetyl-CoA + aspartate → CoA + H+ + N-acetyl-L-aspartate  (mitochondria)
   Genes: ASPNAT
   KEGG R00487; MetaNetX MNXR96087 Closed in the default model.

16. MAR03870, EC 1.8.1.7
   GSSG + H+ + NADPH → 2 GSH + NADP+  (mitochondria)
   Genes: GSR
   Evidence: PMID 10708558, 10781871, 1154381, 12821209, 237922, 3003504, 31912, 4380255, 6170346, 8981046, 9621574
   Rhea 11742, 11740; KEGG R00115; MetaNetX MNXR100098

17. MAR03873, EC 6.3.4.16
   2 ATP + CO2 + H2O + NH3 → 2 ADP + carbamoyl-phosphate + 2 H+ + Pi  (mitochondria)
   Genes: CPS1
   Evidence: PMID 15897806, 175068, 2893372, 3886433, 4347313, 7248316
   KEGG R00149; MetaNetX MNXR96884 Closed in the default model.

18. MAR08654, EC 6.3.4.16
   2 ATP + HCO3- + NH3 → 2 ADP + carbamoyl-phosphate + H+ + Pi  (mitochondria)
   Genes: CPS1
   MetaNetX MNXR96487 Closed in the default model.

19. MAR03892, EC 3.5.1.2, 3.5.1.38
   glutamine + H2O → glutamate + H+ + NH3  (mitochondria)
   Genes: GLS
   Evidence: PMID 11015561, 11130979, 17267261, 6704422
   Rhea 15890, 15889; KEGG R00256; MetaNetX MNXR100030

20. MAR04118, EC 1.8.1.7
   GSSG + H+ + NADPH → 2 GSH + NADP+  (cytosol)
   Genes: GSR
   Evidence: PMID 10708558, 10781871, 1154381, 12821209, 237922, 3003504, 31912, 4380255, 6170346, 8981046, 9621574
   Rhea 11742, 11740; KEGG R00115; MetaNetX MNXR100098

21. MAR06969, EC 3.5.1.15
   H2O + N-acetyl-L-asparagine → acetate + asparagine  (cytosol)
   Genes: ASPA or ACY3
   Evidence: PMID 10837925, 8252036
   MetaNetX MNXR103711 Closed in the default model.

22. MAR04172, EC 3.5.1.1, 3.5.1.38
   asparagine + H2O → aspartate + H+ + NH3  (cytosol)
   Genes: ASRGL1 or ASPG
   Evidence: PMID 4311065, 4894450
   KEGG R00485; MetaNetX MNXR96056 Closed in the default model.

23. MAR03811, EC 6.3.4.5
   aspartate + ATP + citrulline → AMP + argininosuccinate + H+ + PPi  (cytosol)
   Genes: ASS1
   Evidence: PMID 12055339, 518841, 6194510, 650761, 652976, 7776957
   KEGG R01954; MetaNetX MNXR95949 Closed in the default model.

24. MAR03813, EC 4.3.2.1
   arginine + fumarate ⇌ argininosuccinate  (cytosol)
   Genes: ASL or CRCP
   Evidence: PMID 11092456, 12055339
   KEGG R01086; MetaNetX MNXR95948

25. MAR03829, EC 2.6.1.1
   AKG + aspartate → glutamate + OAA  (cytosol)
   Genes: GOT1 or GOT1L1
   Evidence: PMID 3207426, 7499788, 7719646
   KEGG R00355; MetaNetX MNXR96079 Closed in the default model.

26. MAR03890, EC 6.3.1.2
   ATP + glutamate + NH3 → ADP + glutamine + Pi  (cytosol)
   Genes: GLUL or LGSN
   Evidence: PMID 11080211, 1356223, 14583610, 16213501, 7595668, 8838581, 9053810
   KEGG R00253; MetaNetX MNXR100024

27. MAR09802, EC 3.5.1.2, 3.5.1.38
   glutamine + H2O → glutamate + H+ + NH3  (cytosol)
   Genes: GLS2
   Evidence: PMID 11015561, 11130979, 17267261, 6704422
   Rhea 15890, 15889; KEGG R00256; MetaNetX MNXR100030 Closed in the default model.

28. MAR04690, EC 4.1.1.15
   glutamate + H+ → 4-aminobutyrate + CO2  (cytosol)
   Genes: GAD1 or GAD2
   KEGG R00261; MetaNetX MNXR95942 Closed in the default model.

29. MAR06970, EC 2.6.1.2
   (S)-2-aminobutanoate + AKG ⇌ 2-oxobutyrate + glutamate  (cytosol)
   Genes: GPT
   Evidence: PMID 6820415
   MetaNetX MNXR103594

30. MAR03903, EC 6.3.5.4
   aspartate + ATP + glutamine + H2O → AMP + asparagine + glutamate + H+ + PPi  (cytosol)
   Genes: ASNS
   Evidence: PMID 4216348
   KEGG R00578; MetaNetX MNXR96059

31. MAR04196, EC 2.6.1.15, 2.6.1.63
   glutamine + pyruvate → 2-oxoglutaramate + alanine  (cytosol)
   Genes: KYAT1
   Evidence: PMID 12850267, 1296212, 3003500, 4762917, 4797019, 4822504, 5059882
   KEGG R00576; MetaNetX MNXR105309

32. MAR04114, EC 3.5.1.3
   2-oxoglutaramate + H2O → AKG + H+ + NH3  (cytosol)
   Genes: NIT2
   Evidence: PMID 3003502, 319948, 4436326, 5114531, 894284
   KEGG R00269; MetaNetX MNXR105306

33. MAR03899, EC 2.6.1.2
   AKG + alanine → glutamate + pyruvate  (cytosol)
   Genes: GPT
   Evidence: PMID 15663181, 2088925, 454616
   Rhea 19456, 19453; KEGG R00258; MetaNetX MNXR95698 Closed in the default model.

34. MAR07642
   D-alanine ⇌ alanine  (cytosol)
   Genes: PLPBP
   KEGG R00401; MetaNetX MNXR95693

35. MAR03831, EC 4.3.1.1
   aspartate → fumarate + H+ + NH3  (cytosol)
   Genes: FH
   KEGG R00490 Closed in the default model.

36. MAR07641, EC 1.4.3.1
   D-aspartate + H2O + O2 → H+ + H2O2 + NH3 + OAA  (peroxisome)
   Genes: DDO
   Rhea 12513, 12512; KEGG R00359; MetaNetX MNXR97153

37. MAR08628, EC 3.5.1.15
   H2O + N-acetyl-L-aspartate → acetate + aspartate  (cytosol)
   Genes: ASPA or ACY3
   KEGG R00488; MetaNetX MNXR101806 Closed in the default model.